E_rectale_ATCC33656 (cumbof/muODE): muropeptide degradation
Organism: an organism or community that the file does not name
12 reactions and 1 gene.

1. L-cysteinylglycine dipeptidase (rxn00650_c0), EC 3.4.13.18
   H2O + Cys-Gly → Glycine + L-Cysteine  (cytosol)
   Genes: NC_012781_1_761

2. Nalpha-(beta-alanyl)-L-histidine hydrolase (rxn00865_c0), EC 3.4.13.18
   H2O + Carnosine ⇌ beta-Alanine + L-Histidine  (cytosol)
   Genes: NC_012781_1_761

3. alpha-Aminobutyryl histidine hydrolase (rxn01464_c0), EC 3.4.13.18
   H2O + Homocarnosine ⇌ L-Histidine + GABA  (cytosol)
   Genes: NC_012781_1_761

4. L-alanyl-gamma-L-glutamate peptidase (rxn08775_c0), EC 3.4.13.18
   H2O + L-alanine-L-glutamate ⇌ L-Glutamate + L-Alanine  (cytosol)
   Genes: NC_012781_1_761

5. aminopeptidase (rxn12633_c0), EC 3.4.13.18
   H2O + ala-L-asp-L → L-Alanine + L-Aspartate  (cytosol)
   Genes: NC_012781_1_761

6. aminopeptidase (rxn12635_c0), EC 3.4.13.18
   H2O + Gly-Met → L-Methionine + Glycine  (cytosol)
   Genes: NC_012781_1_761

7. aminopeptidase (rxn12637_c0), EC 3.4.13.18
   H2O + gly-asp-L → L-Aspartate + Glycine  (cytosol)
   Genes: NC_012781_1_761

8. aminopeptidase (rxn12639_c0), EC 3.4.13.18
   H2O + Ala-Gln → L-Glutamine + L-Alanine  (cytosol)
   Genes: NC_012781_1_761

9. aminopeptidase (rxn12641_c0), EC 3.4.13.18
   H2O + L-alanylglycine → L-Alanine + Glycine  (cytosol)
   Genes: NC_012781_1_761

10. aminopeptidase (rxn12642_c0), EC 3.4.13.18
   H2O + Ala-His → L-Alanine + L-Histidine  (cytosol)
   Genes: NC_012781_1_761

11. aminopeptidase (rxn12643_c0), EC 3.4.13.18
   H2O + Ala-Leu → L-Alanine + L-Leucine  (cytosol)
   Genes: NC_012781_1_761

12. aminopeptidase (rxn12646_c0), EC 3.4.13.18
   H2O + Gly-Gln → L-Glutamine + Glycine  (cytosol)
   Genes: NC_012781_1_761